# Metabolic pathways - Sphingobium sp. WTD-1 (part 5 of 6)
KEGG pathway spwt01100
Organism: Sphingobium sp. WTD-1 (Prokaryotes > Bacteria > Alphaproteobacteria > Sphingobium)
Derived from the reference map by orthology, which does not show that the pathway is active here.
Only part of this genome's gene assignments is listed here.

[Further reactions]
  3-Aminopropanal <=> beta-Alanine. 3-Aminopropanal + NAD+ + H2O <=> beta-Alanine + NADH + H+ (R00904, EC 1.2.1.3). Catalysed by aldehyde dehydrogenase (NAD+): N6H05_05255, N6H05_05415, N6H05_15820, N6H05_16845.
  8-Amino-7-(carboxyamino)nonanoate <=> Dethiobiotin. 8-Amino-7-(carboxyamino)nonanoate + ATP <=> Dethiobiotin + ADP + Orthophosphate (R12934, EC 6.3.3.3). Catalysed by dethiobiotin synthetase: bioD.
  L-Histidine <=> Hercynine. L-Histidine + 3 S-Adenosyl-L-methionine + H+ <=> Hercynine + 3 S-Adenosyl-L-homocysteine (R01169, EC 2.1.1.44). Catalysed by L-histidine Nalpha-methyltransferase: egtD (N6H05_00015).
  N4-Acetylaminobutanal <=> 4-Acetamidobutanoate. N4-Acetylaminobutanal + NAD+ + H2O <=> 4-Acetamidobutanoate + NADH + H+ (R05050, EC 1.2.1.3). Catalysed by aldehyde dehydrogenase (NAD+): N6H05_05255, N6H05_05415, N6H05_15820, N6H05_16845.
  2-Oxo-2,3-dihydrofuran-5-acetate <=> 3-Oxoadipate. 2-Oxo-2,3-dihydrofuran-5-acetate + H2O <=> 3-Oxoadipate (R02991, EC 3.1.1.24). Catalysed by 3-oxoadipate enol-lactonase / 4-carboxymuconolactone decarboxylase: pcaD (N6H05_08280).
  2,5-Dioxopentanoate <=> 2-Oxoglutarate. 2,5-Dioxopentanoate + NADP+ + H2O <=> 2-Oxoglutarate + NADPH + H+ (R00264, EC 1.2.1.3). Catalysed by aldehyde dehydrogenase (NAD+): N6H05_05255, N6H05_05415, N6H05_15820, N6H05_16845.
  4-Amino-5-hydroxymethyl-2-methylpyrimidine <=> 4-Amino-2-methyl-5-(phosphooxymethyl)pyrimidine. ATP + 4-Amino-5-hydroxymethyl-2-methylpyrimidine <=> ADP + 4-Amino-2-methyl-5-(phosphooxymethyl)pyrimidine (R03471, EC 2.7.1.49). Catalysed by hydroxymethylpyrimidine/phosphomethylpyrimidine kinase: thiD.
  3-(Methylthio)propanoyl-CoA <=> 3-(Methylthio)acryloyl-CoA. 3-(Methylthio)propanoyl-CoA + Acceptor <=> 3-(Methylthio)acryloyl-CoA + Reduced acceptor (R11130, EC 1.3.99.41). Catalysed by 3-(methylsulfanyl)propanoyl-CoA dehydrogenase: N6H05_19140.
  Canthaxanthin <=> Phoenicoxanthin. Canthaxanthin + 2 Reduced ferredoxin + H+ + Oxygen <=> Phoenicoxanthin + 2 Oxidized ferredoxin + H2O (R07568, EC 1.14.15.24). Catalysed by beta-carotene 3-hydroxylase: N6H05_00315.
  Phoenicoxanthin <=> Astaxanthin. Phoenicoxanthin + 2 Reduced ferredoxin + H+ + Oxygen <=> Astaxanthin + 2 Oxidized ferredoxin + H2O (R07572, EC 1.14.15.24). Catalysed by beta-carotene 3-hydroxylase: N6H05_00315.
  Prephenate <=> 3-(4-Hydroxyphenyl)pyruvate. Prephenate + NAD+ <=> 3-(4-Hydroxyphenyl)pyruvate + CO2 + NADH + H+ (R01728, EC 1.3.1.12). Catalysed by cyclohexadieny/prephenate dehydrogenase: N6H05_06395.
  Succinate semialdehyde <=> Succinate. Succinate semialdehyde + NAD+ + H2O <=> Succinate + NADH + H+ (R00713, EC 1.2.1.16). Catalysed by succinate-semialdehyde dehydrogenase / glutarate-semialdehyde dehydrogenase: N6H05_05225.
  Succinate semialdehyde <=> Succinate. Succinate semialdehyde + NADP+ + H2O <=> Succinate + NADPH + H+ (R00714, EC 1.2.1.16, 1.2.1.79). Catalysed by succinate-semialdehyde dehydrogenase / glutarate-semialdehyde dehydrogenase: N6H05_05225.
  Benzaldehyde <=> Benzoate. Benzaldehyde + NAD+ + H2O <=> Benzoate + NADH + H+ (R01419, EC 1.2.1.28). Catalysed by benzaldehyde dehydrogenase (NAD): N6H05_25940.
  CDP-diacylglycerol <=> Phosphatidylserine. CDP-diacylglycerol + L-Serine <=> CMP + Phosphatidylserine (R01800, EC 2.7.8.8). Catalysed by CDP-diacylglycerol---serine O-phosphatidyltransferase: N6H05_22150.
  L-Arogenate <=> L-Phenylalanine. L-Arogenate <=> L-Phenylalanine + H2O + CO2 (R00691, EC 4.2.1.51). Catalysed by prephenate dehydratase: N6H05_11365.
  Hexadecanoic acid <=> Palmitoyl-CoA. ATP + Hexadecanoic acid + CoA <=> AMP + Palmitoyl-CoA + Diphosphate (R01280, EC 6.2.1.3). Catalysed by long-chain-fatty-acid---CoA ligase: N6H05_16985, N6H05_26365.
  Ubiquinone + NADH + H+ => Ubiquinol + NAD+. Ubiquinone + NADH + H+ + 4 H+ <=> Ubiquinol + NAD+ + 4 H+ (R11945, EC 7.1.1.2). Catalysed by NADH-quinone oxidoreductase subunit F: nuoF (N6H05_20675); NADH-quinone oxidoreductase subunit G: nuoG (N6H05_20670); NADH-quinone oxidoreductase subunit H: nuoH (N6H05_20665); NADH-quinone oxidoreductase subunit I: nuoI (N6H05_20660); NADH-quinone oxidoreductase subunit K: nuoK (N6H05_20650); NADH-quinone oxidoreductase subunit L: nuoL (N6H05_20645); NADH-quinone oxidoreductase subunit M: N6H05_20640; NADH-quinone oxidoreductase subunit N: nuoN (N6H05_20635).
  2-Oxoadipate <=> Glutaryl-CoA. 2-Oxoadipate + CoA + NAD+ <=> Glutaryl-CoA + CO2 + NADH + H+ (R01933, EC 1.2.1.-). Catalysed by dihydrolipoyl dehydrogenase: lpdA; 2-oxoglutarate dehydrogenase E2 component (dihydrolipoamide succinyltransferase): odhB.
  3-Dehydroshikimate <=> 3,4-Dihydroxybenzoate. 3-Dehydroshikimate <=> 3,4-Dihydroxybenzoate + H2O (R01627, EC 4.2.1.118). Catalysed by 3-dehydroshikimate dehydratase: N6H05_09430.
  Malonyl-[acyl-carrier protein] + Hexadecanoyl-[acp] <=> 3-Oxostearoyl-[acp]. Hexadecanoyl-[acp] + Malonyl-[acyl-carrier protein] <=> 3-Oxostearoyl-[acp] + Acyl-carrier protein + CO2 (R07762, EC 2.3.1.179). Catalysed by 3-oxoacyl-[acyl-carrier-protein] synthase II: fabF.
  3-Oxostearoyl-[acp] <=> (3R)-3-Hydroxyoctadecanoyl-[acyl-carrier protein]. 3-Oxostearoyl-[acp] + NADPH + H+ <=> (3R)-3-Hydroxyoctadecanoyl-[acyl-carrier protein] + NADP+ (R07763, EC 1.1.1.100). Catalysed by 3-oxoacyl-[acyl-carrier protein] reductase: N6H05_19985, N6H05_20040, N6H05_26225.
  (3R)-3-Hydroxyoctadecanoyl-[acyl-carrier protein] <=> (2E)-Octadecenoyl-[acp]. (3R)-3-Hydroxyoctadecanoyl-[acyl-carrier protein] <=> (2E)-Octadecenoyl-[acp] + H2O (R07764, EC 2.3.1.-, 4.2.1.-). Catalysed by 3-hydroxyacyl-[acyl-carrier-protein] dehydratase: fabZ.
  (2E)-Octadecenoyl-[acp] <=> Octadecanoyl-[acyl-carrier protein]. (2E)-Octadecenoyl-[acp] + NADH + H+ <=> Octadecanoyl-[acyl-carrier protein] + NAD+ (R07765, EC 1.3.1.9). Catalysed by enoyl-[acyl-carrier protein] reductase I: fabI.
  Links beta-Carotene and Zeaxanthin. beta-Carotene + 4 Reduced ferredoxin + 2 H+ + 2 Oxygen <=> Zeaxanthin + 4 Oxidized ferredoxin + 2 H2O (R09747, EC 1.14.15.24). Catalysed by beta-carotene 3-hydroxylase: N6H05_00315.
  CoA <=> Acyl-carrier protein. CoA + Apo-[acyl-carrier protein] <=> Adenosine 3',5'-bisphosphate + Acyl-carrier protein (R01625, EC 2.7.8.7). Catalysed by holo-[acyl-carrier protein] synthase: acpS (N6H05_07130).
  Pantetheine 4'-phosphate <=> Dephospho-CoA. Dephospho-CoA + H2O <=> Pantetheine 4'-phosphate + AMP (R03036, EC 3.6.1.9). Catalysed by nucleoside triphosphate diphosphatase: mazG (N6H05_15690).
  Acetoacetyl-CoA <=> Acetoacetate. Succinyl-CoA + Acetoacetate <=> Succinate + Acetoacetyl-CoA (R00410, EC 2.8.3.5). Catalysed by 3-oxoacid CoA-transferase subunit A: N6H05_08255, N6H05_24365; 3-oxoacid CoA-transferase subunit B: N6H05_08260, N6H05_24355.
  (S)-3-Hydroxybutanoyl-CoA <=> (R)-3-Hydroxybutanoyl-CoA (R03276, EC 5.1.2.3). Catalysed by 3-hydroxyacyl-CoA dehydrogenase / enoyl-CoA hydratase / 3-hydroxybutyryl-CoA epimerase: N6H05_03030, N6H05_18380.
  Poly-beta-hydroxybutyrate <=> (R)-3-((R)-3-Hydroxybutanoyloxy)butanoate. Poly-beta-hydroxybutyrate + H2O <=> Poly[(R)-3-hydroxybutanoate]x + (R)-3-((R)-3-Hydroxybutanoyloxy)butanoate (R05118, EC 3.1.1.75). Catalysed by poly(3-hydroxybutyrate) depolymerase: phaZ (N6H05_19180).
  Episterol <=> 5,7,24(28)-Ergostatrienol. Episterol + 2 Ferrocytochrome b5 + Oxygen + 2 H+ <=> 5,7,24(28)-Ergostatrienol + 2 Ferricytochrome b5 + 2 H2O (R07505). Catalysed by Delta7-sterol 5-desaturase: N6H05_11395.
  Propanoyl-CoA <=> Propanoyl phosphate. Propanoyl-CoA + Orthophosphate <=> Propanoyl phosphate + CoA (R00921, EC 2.3.1.8). Catalysed by phosphate acetyltransferase: N6H05_17505, N6H05_27555.
  Propanoyl-CoA <=> 2-Methylacetoacetyl-CoA. Propanoyl-CoA + Acetyl-CoA <=> CoA + 2-Methylacetoacetyl-CoA (R00927, EC 2.3.1.16). Catalysed by acetyl-CoA acyltransferase: N6H05_26185, N6H05_05180, N6H05_16930, N6H05_26345.
  Propanoyl-CoA <=> Enzyme N6-(S-propyldihydrolipoyl)lysine. Propanoyl-CoA + Enzyme N6-(dihydrolipoyl)lysine <=> CoA + Enzyme N6-(S-propyldihydrolipoyl)lysine (R10998, EC 2.3.1.168). Catalysed by 2-oxoisovalerate dehydrogenase E2 component (dihydrolipoyl transacylase): N6H05_20830.
  L-Glutamate <=> L-Glutamine. L-Glutamine + H2O <=> L-Glutamate + Ammonia (R00256, EC 3.5.1.2, 6.3.5.5). Catalysed by glutaminase: N6H05_13015; carbamoyl-phosphate synthase large subunit: carB; carbamoyl-phosphate synthase small subunit: carA; phosphoribosylformylglycinamidine synthase subunit PurQ / glutaminase: purQ.
  L-Glutamate <=> D-Glutamate (R00260, EC 5.1.1.3). Catalysed by glutamate racemase: murI (N6H05_16280).
  2-Oxoglutarate <=> L-Glutamate. 2 L-Glutamate + NADP+ <=> L-Glutamine + 2-Oxoglutarate + NADPH + H+ (R00114, EC 1.4.1.13). Catalysed by glutamate synthase (NADPH) large chain: gltB; glutamate synthase (NADPH) small chain: N6H05_01315.
  L-Glutamate <=> (S)-1-Pyrroline-5-carboxylate. (S)-1-Pyrroline-5-carboxylate + NAD+ + 2 H2O <=> L-Glutamate + NADH + H+ (R00707, EC 1.2.1.88). Catalysed by RHH-type transcriptional regulator, proline utilization regulon repressor / proline dehydrogenase / delta 1-pyrroline-5-carboxylate dehydrogenase: putA.
  2-Oxoglutarate <=> L-Glutamate. L-Glutamate + NAD+ + H2O <=> 2-Oxoglutarate + Ammonia + NADH + H+ (R00243, EC 1.4.1.2, 1.4.1.3). Catalysed by glutamate dehydrogenase (NAD(P)+): N6H05_26650; glutamate dehydrogenase: N6H05_07980.
  (4R)-4-Hydroxy-2-oxoglutarate <=> L-erythro-4-Hydroxyglutamate. L-erythro-4-Hydroxyglutamate + 2-Oxoglutarate <=> (4R)-4-Hydroxy-2-oxoglutarate + L-Glutamate (R05052, EC 2.6.1.1). Catalysed by aspartate aminotransferase: N6H05_24650.
  L-erythro-4-Hydroxyglutamate <=> L-1-Pyrroline-3-hydroxy-5-carboxylate. L-1-Pyrroline-3-hydroxy-5-carboxylate + NAD+ + 2 H2O <=> L-erythro-4-Hydroxyglutamate + NADH + H+ (R04444, EC 1.2.1.88). Catalysed by RHH-type transcriptional regulator, proline utilization regulon repressor / proline dehydrogenase / delta 1-pyrroline-5-carboxylate dehydrogenase: putA.
  L-erythro-4-Hydroxyglutamate <=> L-1-Pyrroline-3-hydroxy-5-carboxylate. L-1-Pyrroline-3-hydroxy-5-carboxylate + NADP+ + 2 H2O <=> L-erythro-4-Hydroxyglutamate + NADPH + H+ (R04445, EC 1.2.1.88). Catalysed by RHH-type transcriptional regulator, proline utilization regulon repressor / proline dehydrogenase / delta 1-pyrroline-5-carboxylate dehydrogenase: putA.
  L-erythro-4-Hydroxyglutamate <=> L-4-Hydroxyglutamate semialdehyde. L-erythro-4-Hydroxyglutamate + NADH + H+ <=> L-4-Hydroxyglutamate semialdehyde + NAD+ + H2O (R05051, EC 1.2.1.88). Catalysed by RHH-type transcriptional regulator, proline utilization regulon repressor / proline dehydrogenase / delta 1-pyrroline-5-carboxylate dehydrogenase: putA.
  Hydroxypyruvate <=> 2-Hydroxy-3-oxopropanoate (R01394, EC 5.3.1.22). Catalysed by hydroxypyruvate isomerase: N6H05_03175.
  Glycine <=> L-Threonine. L-Threonine <=> Glycine + Acetaldehyde (R00751, EC 4.1.2.48). Catalysed by threonine aldolase: N6H05_03525, N6H05_08225, N6H05_12265.
  L-Aspartate <=> D-Aspartate (R00491, EC 5.1.1.13). Catalysed by aspartate racemase: N6H05_11890.
  Acetate <=> Acetyl adenylate. ATP + Acetate <=> Diphosphate + Acetyl adenylate (R00316, EC 6.2.1.1). Catalysed by acetyl-CoA synthetase: acs, N6H05_05270.
  Acetyl adenylate <=> Acetyl-CoA. Acetyl adenylate + CoA <=> AMP + Acetyl-CoA (R00236, EC 6.2.1.1). Catalysed by acetyl-CoA synthetase: acs, N6H05_05270.
  Acetaldehyde <=> Acetate. Acetaldehyde + NAD+ + H2O <=> Acetate + NADH + H+ (R00710, EC 1.2.1.3). Catalysed by aldehyde dehydrogenase (NAD+): N6H05_05255, N6H05_05415, N6H05_15820, N6H05_16845.
  Acetaldehyde <=> Acetate. Acetaldehyde + NADP+ + H2O <=> Acetate + NADPH + H+ (R00711, EC 1.2.1.-). Catalysed by aldehyde dehydrogenase: N6H05_09165, N6H05_25950.
  alpha-D-Ribose 1,2-cyclic phosphate 5-phosphate <=> D-Ribose 1,5-bisphosphate. alpha-D-Ribose 1,2-cyclic phosphate 5-phosphate + H2O <=> D-Ribose 1,5-bisphosphate (R10205, EC 3.1.4.55). Catalysed by phosphoribosyl 1,2-cyclic phosphate phosphodiesterase: N6H05_15720.
  Pyruvate <=> Acetyl-CoA. Pyruvate + CoA + NAD+ <=> Acetyl-CoA + CO2 + NADH + H+ (R00209, EC 1.2.1.104). Catalysed by pyruvate dehydrogenase E1 component subunit alpha: pdhA (N6H05_20480); dihydrolipoyl dehydrogenase: lpdA.
  Pyruvate <=> L-Cysteine. L-Cysteine + H2O <=> Hydrogen sulfide + Pyruvate + Ammonia (R00782, EC 4.4.1.13). Catalysed by cysteine-S-conjugate beta-lyase: metC.
  L-Cystine <=> Thiocysteine. L-Cystine + H2O <=> Pyruvate + Ammonia + Thiocysteine (R02408, EC 4.4.1.13). Catalysed by cysteine-S-conjugate beta-lyase: metC.
  L-Cysteate <=> 3-Sulfopyruvate. L-Cysteate + 2-Oxoglutarate <=> 3-Sulfopyruvate + L-Glutamate (R02433, EC 2.6.1.1). Catalysed by aspartate aminotransferase: N6H05_24650.
  Pyruvate <=> Mercaptopyruvate. Mercaptopyruvate + Thioredoxin <=> Hydrogen sulfide + Pyruvate + Thioredoxin disulfide (R03105, EC 2.8.1.2). Catalysed by thiosulfate/3-mercaptopyruvate sulfurtransferase: sseA (N6H05_00295).
  3-Sulfinylpyruvate <=> 3-Sulfino-L-alanine. 3-Sulfino-L-alanine + 2-Oxoglutarate <=> 3-Sulfinylpyruvate + L-Glutamate (R02619, EC 2.6.1.1). Catalysed by aspartate aminotransferase: N6H05_24650.
  Mercaptopyruvate <=> L-Cysteine. L-Cysteine + 2-Oxoglutarate <=> Mercaptopyruvate + Glutamate (R00896, EC 2.6.1.1). Catalysed by aspartate aminotransferase: N6H05_24650.
  Phosphoenolpyruvate <=> Enolpyruvoyl-2-diphospho-5'-guanosine. Phosphoenolpyruvate + GTP <=> Enolpyruvoyl-2-diphospho-5'-guanosine + Diphosphate (R12646, EC 2.7.7.105). Catalysed by 2-phospho-L-lactate/phosphoenolpyruvate guanylyltransferase: cofC.
  Enolpyruvoyl-2-diphospho-5'-guanosine <=> Dehydro coenzyme F420-0. Enolpyruvoyl-2-diphospho-5'-guanosine + 7,8-Didemethyl-8-hydroxy-5-deazariboflavin <=> GMP + Dehydro coenzyme F420-0 (R12648, EC 2.7.8.28). Catalysed by LPPG:FO 2-phospho-L-lactate transferase: cofD.
  Oxaloacetate <=> L-Aspartate. L-Aspartate + H2O + Oxygen <=> Oxaloacetate + Ammonia + Hydrogen peroxide (R00357, EC 1.4.3.16). Catalysed by L-aspartate oxidase: nadB.
  2-Oxoglutarate <=> Succinyl-CoA. 2-Oxoglutarate + CoA + NAD+ <=> Succinyl-CoA + CO2 + NADH + H+ (R08549, EC 1.2.1.105). Catalysed by dihydrolipoyl dehydrogenase: lpdA; 2-oxoglutarate dehydrogenase E2 component (dihydrolipoamide succinyltransferase): odhB.
  D-Glutamate <=> D-Glutamine. D-Glutamine + H2O <=> D-Glutamate + Ammonia (R01579, EC 3.5.1.2). Catalysed by glutaminase: N6H05_13015; phosphoribosylformylglycinamidine synthase subunit PurQ / glutaminase: purQ.
  2-Methylpropanoyl-CoA <=> 2-Methylprop-2-enoyl-CoA. 2-Methylpropanoyl-CoA + Acceptor <=> 2-Methylprop-2-enoyl-CoA + Reduced acceptor (R02661, EC 1.3.8.7). Catalysed by acyl-CoA dehydrogenase: N6H05_05640, N6H05_16975, N6H05_19880, N6H05_26145.
  2-Methylprop-2-enoyl-CoA <=> (S)-3-Hydroxyisobutyryl-CoA. 2-Methylprop-2-enoyl-CoA + H2O <=> (S)-3-Hydroxyisobutyryl-CoA (R04224, EC 4.2.1.17). Catalysed by enoyl-CoA hydratase: N6H05_05425, N6H05_18345, N6H05_20030; 3-hydroxyacyl-CoA dehydrogenase / enoyl-CoA hydratase / 3-hydroxybutyryl-CoA epimerase: N6H05_03030, N6H05_18380.
  (S)-3-Hydroxyisobutyrate <=> (S)-Methylmalonate semialdehyde. (S)-3-Hydroxyisobutyrate + NAD+ <=> (S)-Methylmalonate semialdehyde + NADH + H+ (R05066, EC 1.1.1.31). Catalysed by 3-hydroxyisobutyrate dehydrogenase: mmsB (N6H05_08765), N6H05_17270.
  (S)-Methylmalonate semialdehyde <=> Propanoyl-CoA. (S)-Methylmalonate semialdehyde + CoA + NAD+ <=> Propanoyl-CoA + CO2 + NADH + H+ (R00935, EC 1.2.1.27). Catalysed by malonate-semialdehyde dehydrogenase (acetylating) / methylmalonate-semialdehyde dehydrogenase: N6H05_05105, N6H05_08745.
  (S)-Methylmalonate semialdehyde <=> Methylmalonate. (S)-Methylmalonate semialdehyde + NAD+ + H2O <=> Methylmalonate + NADH + H+ (R03869, EC 1.2.1.3). Catalysed by aldehyde dehydrogenase (NAD+): N6H05_05255, N6H05_05415, N6H05_15820, N6H05_16845.
  2-Methylpropanoyl-CoA <=> [Dihydrolipoyllysine-residue (2-methylpropanoyl)transferase] S-(2-methylpropanoyl)dihydrolipoyllysine. 2-Methylpropanoyl-CoA + Enzyme N6-(dihydrolipoyl)lysine <=> CoA + [Dihydrolipoyllysine-residue (2-methylpropanoyl)transferase] S-(2-methylpropanoyl)dihydrolipoyllysine (R02662, EC 2.3.1.168). Catalysed by 2-oxoisovalerate dehydrogenase E2 component (dihydrolipoyl transacylase): N6H05_20830.
  L-Phenylalanine <=> 2-Phenylacetamide. L-Phenylalanine + Oxygen <=> 2-Phenylacetamide + CO2 (R00698, EC 1.11.1.21). Catalysed by catalase-peroxidase: katG (N6H05_24710).
  L-Phenylalanine <=> L-Tyrosine. Tetrahydrobiopterin + L-Phenylalanine + Oxygen <=> Dihydrobiopterin + L-Tyrosine + H2O (R01795, EC 1.14.16.1). Catalysed by phenylalanine-4-hydroxylase: phhA (N6H05_03305).
  Mandelonitrile <=> Prunasin. Prunasin + H2O <=> Mandelonitrile + D-Glucose (R02558, EC 3.2.1.21). Catalysed by beta-glucosidase: N6H05_21105, N6H05_21110, bglX (N6H05_24715); beta-glucosidase: N6H05_04795, N6H05_08855, N6H05_08995.
  Prunasin <=> Amygdalin. Prunasin + D-Glucose <=> Amygdalin + H2O (R02985, EC 3.2.1.21). Catalysed by beta-glucosidase: N6H05_21105, N6H05_21110, bglX; beta-glucosidase: N6H05_04795, N6H05_08855, N6H05_08995.
  Quercetin <=> Isoquercitrin. Isoquercitrin + H2O <=> Quercetin + beta-D-Glucose (R13065, EC 3.2.1.21). Catalysed by beta-glucosidase: N6H05_21105, N6H05_21110, bglX; beta-glucosidase: N6H05_04795, N6H05_08855, N6H05_08995.
  4-Coumaryl alcohol <=> p-Hydroxyphenyl lignin (R04007, EC 1.11.1.21). Catalysed by catalase-peroxidase: katG.
  Coniferyl alcohol <=> Guaiacyl lignin (R02596, EC 1.11.1.21). Catalysed by catalase-peroxidase: katG.
  Sinapyl alcohol <=> Syringyl lignin (R03919, EC 1.11.1.21). Catalysed by catalase-peroxidase: katG.
  Itaconate <=> Itaconyl-CoA. ATP + Itaconate + CoA <=> ADP + Orthophosphate + Itaconyl-CoA (R02404, EC 6.2.1.5). Catalysed by succinyl-CoA synthetase alpha subunit: sucD; succinyl-CoA synthetase beta subunit: sucC.
  GTP <=> GMP. GTP + H2O <=> GMP + Diphosphate (R00426, EC 3.6.1.9). Catalysed by nucleoside triphosphate diphosphatase: mazG.
  GTP <=> Guanosine 3'-diphosphate 5'-triphosphate. ATP + GTP <=> AMP + Guanosine 3'-diphosphate 5'-triphosphate (R00429, EC 2.7.6.5). Catalysed by GTP diphosphokinase / guanosine-3',5'-bis(diphosphate) 3'-diphosphatase: N6H05_23630.
  Guanosine 3',5'-bis(diphosphate) <=> GDP. Guanosine 3',5'-bis(diphosphate) + H2O <=> GDP + Diphosphate (R00336, EC 3.1.7.2). Catalysed by GTP diphosphokinase / guanosine-3',5'-bis(diphosphate) 3'-diphosphatase: N6H05_23630.
  Xanthosine 5'-phosphate <=> Xanthosine. Xanthosine 5'-phosphate + H2O <=> Xanthosine + Orthophosphate (R02719, EC 3.1.3.5). Catalysed by 5'/3'-nucleotidase: surE.
  dGTP <=> dGMP. dGTP + H2O <=> dGMP + Diphosphate (R01855, EC 3.6.1.-). Catalysed by XTP/dITP diphosphohydrolase: rdgB (N6H05_23440).
  Deoxyguanosine <=> dGMP. dGMP + H2O <=> Deoxyguanosine + Orthophosphate (R01968, EC 3.1.3.5). Catalysed by 5'/3'-nucleotidase: surE.
  Tetrahydrofolate <=> 10-Formyltetrahydrofolate. 10-Formyltetrahydrofolate + H2O <=> Formate + Tetrahydrofolate (R00944, EC 3.5.1.10). Catalysed by formyltetrahydrofolate deformylase: purU (N6H05_13455).
  Tetrahydrofolate <=> 10-Formyltetrahydrofolate. L-Methionyl-tRNA + 10-Formyltetrahydrofolate <=> Tetrahydrofolate + N-Formylmethionyl-tRNA (R03940, EC 2.1.2.9). Catalysed by methionyl-tRNA formyltransferase: fmt (N6H05_22530).
  Tetrahydrofolate <=> 5,10-Methenyltetrahydrofolate. 5'-Phosphoribosylglycinamide + 5,10-Methenyltetrahydrofolate + H2O <=> 5'-Phosphoribosyl-N-formylglycinamide + Tetrahydrofolate (R04326, EC 2.1.2.2). Catalysed by phosphoribosylglycinamide formyltransferase 1: purN.
  Thiosulfate <=> Sulfite. Thiosulfate + Cyanide ion <=> Sulfite + Thiocyanate (R01931, EC 2.8.1.1). Catalysed by thiosulfate/3-mercaptopyruvate sulfurtransferase: sseA.
  Adenosine <=> Adenine. Adenosine + Orthophosphate <=> Adenine + alpha-D-Ribose 1-phosphate (R01561, EC 2.4.2.1). Catalysed by purine-nucleoside/S-methyl-5'-thioadenosine phosphorylase / adenosine deaminase: pgeF.
  ATP <=> AMP. ATP + H2O <=> AMP + Diphosphate (R00087, EC 3.6.1.9). Catalysed by nucleoside triphosphate diphosphatase: mazG.
  dAMP <=> Deoxyadenosine. dAMP + H2O <=> Deoxyadenosine + Orthophosphate (R02088, EC 3.1.3.5). Catalysed by 5'/3'-nucleotidase: surE.
  L-Methionine <=> Methanethiol. L-Methionine + H2O <=> Methanethiol + Ammonia + 2-Oxobutanoate (R00654, EC 4.4.1.11). Catalysed by methionine-gamma-lyase: N6H05_04540.
  L-Methionine <=> L-Methionine S-oxide. L-Methionine + Thioredoxin disulfide + H2O <=> L-Methionine S-oxide + Thioredoxin (R02025, EC 1.8.4.14). Catalysed by L-methionine (R)-S-oxide reductase: N6H05_17240.
  Cob(I)yrinate a,c diamide <=> Adenosyl cobyrinate a,c diamide. Cob(I)yrinate a,c diamide + ATP <=> Adenosyl cobyrinate a,c diamide + Triphosphate (R05220, EC 2.5.1.17). Catalysed by cob(I)alamin adenosyltransferase: cobO.
  Dimethylallyl diphosphate <=> tRNA containing 6-isopentenyladenosine. Dimethylallyl diphosphate + tRNA adenine <=> Diphosphate + tRNA containing 6-isopentenyladenosine (R01122, EC 2.5.1.75). Catalysed by tRNA dimethylallyltransferase: miaA (N6H05_20360).
  3-Methyl-2-oxobutanoic acid <=> L-Valine. L-Valine + H2O + NAD+ <=> 3-Methyl-2-oxobutanoic acid + Ammonia + NADH + H+ (R01434, EC 1.4.1.9). Catalysed by leucine dehydrogenase: N6H05_08980.
  3-Methyl-2-oxobutanoic acid <=> [Dihydrolipoyllysine-residue (2-methylpropanoyl)transferase] S-(2-methylpropanoyl)dihydrolipoyllysine. 3-Methyl-2-oxobutanoic acid + Enzyme N6-(lipoyl)lysine <=> [Dihydrolipoyllysine-residue (2-methylpropanoyl)transferase] S-(2-methylpropanoyl)dihydrolipoyllysine + CO2 (R01701, EC 1.2.4.4). Catalysed by 2-oxoisovalerate dehydrogenase E1 component subunit alpha: N6H05_20840; 2-oxoisovalerate dehydrogenase E1 component subunit beta: N6H05_20835.
  2-Oxobutanoate <=> 2-(alpha-Hydroxypropyl)thiamine diphosphate. 2-Oxobutanoate + Thiamin diphosphate <=> 2-(alpha-Hydroxypropyl)thiamine diphosphate + CO2 (R10996, EC 1.2.4.4). Catalysed by 2-oxoisovalerate dehydrogenase E1 component subunit alpha: N6H05_20840; 2-oxoisovalerate dehydrogenase E1 component subunit beta: N6H05_20835.
  2-(alpha-Hydroxypropyl)thiamine diphosphate <=> Enzyme N6-(S-propyldihydrolipoyl)lysine. 2-(alpha-Hydroxypropyl)thiamine diphosphate + Enzyme N6-(lipoyl)lysine <=> Enzyme N6-(S-propyldihydrolipoyl)lysine + Thiamin diphosphate (R10997, EC 1.2.4.4). Catalysed by 2-oxoisovalerate dehydrogenase E1 component subunit alpha: N6H05_20840; 2-oxoisovalerate dehydrogenase E1 component subunit beta: N6H05_20835.
  (S)-3-Methyl-2-oxopentanoic acid <=> L-Isoleucine. L-Isoleucine + NAD+ + H2O <=> (S)-3-Methyl-2-oxopentanoic acid + Ammonia + NADH + H+ (R02196, EC 1.4.1.9). Catalysed by leucine dehydrogenase: N6H05_08980.
  (S)-3-Methyl-2-oxopentanoic acid <=> [Dihydrolipoyllysine-residue (2-methylpropanoyl)transferase] S-(2-methylbutanoyl)dihydrolipoyllysine. (S)-3-Methyl-2-oxopentanoic acid + Enzyme N6-(lipoyl)lysine <=> [Dihydrolipoyllysine-residue (2-methylpropanoyl)transferase] S-(2-methylbutanoyl)dihydrolipoyllysine + CO2 (R04225, EC 1.2.4.4). Catalysed by 2-oxoisovalerate dehydrogenase E1 component subunit alpha: N6H05_20840; 2-oxoisovalerate dehydrogenase E1 component subunit beta: N6H05_20835.
  (S)-2-Methylbutanoyl-CoA <=> [Dihydrolipoyllysine-residue (2-methylpropanoyl)transferase] S-(2-methylbutanoyl)dihydrolipoyllysine. (S)-2-Methylbutanoyl-CoA + Enzyme N6-(dihydrolipoyl)lysine <=> CoA + [Dihydrolipoyllysine-residue (2-methylpropanoyl)transferase] S-(2-methylbutanoyl)dihydrolipoyllysine (R03174, EC 2.3.1.168). Catalysed by 2-oxoisovalerate dehydrogenase E2 component (dihydrolipoyl transacylase): N6H05_20830.
  D-Fructose <=> D-Fructose 6-phosphate. ATP + D-Fructose <=> ADP + D-Fructose 6-phosphate (R00760, EC 2.7.1.4). Catalysed by fructokinase: N6H05_04915, N6H05_24810.
  D-Fructose 1-phosphate <=> Glycerone phosphate. D-Fructose 1-phosphate <=> Glycerone phosphate + D-Glyceraldehyde (R02568, EC 4.1.2.13). Catalysed by fructose-bisphosphate aldolase, class I: N6H05_20750.
  alpha-D-Glucose <=> beta-D-Glucose (R01602, EC 5.1.3.3). Catalysed by aldose 1-epimerase: N6H05_21235.
  beta-D-Glucose <=> beta-D-Glucose 6-phosphate. ATP + beta-D-Glucose <=> ADP + beta-D-Glucose 6-phosphate (R01600, EC 2.7.1.2). Catalysed by glucokinase: glk.
  CTP <=> CMP. CTP + H2O <=> CMP + Diphosphate (R00515, EC 3.6.1.9). Catalysed by nucleoside triphosphate diphosphatase: mazG.
  CMP <=> Cytidine. CMP + H2O <=> Cytidine + Orthophosphate (R00511, EC 3.1.3.5). Catalysed by 5'/3'-nucleotidase: surE.
  dCTP <=> dUTP. dCTP + H2O <=> dUTP + Ammonia (R02325, EC 3.5.4.13). Catalysed by dCTP deaminase: dcd (N6H05_13315).
  dUDP <=> dUMP. ATP + dUMP <=> ADP + dUDP (R02098, EC 2.7.4.9). Catalysed by dTMP kinase: tmk.
  L-Serine <=> Dehydroalanine. L-Serine <=> Dehydroalanine + H2O (R00590, EC 4.3.1.17). Catalysed by L-serine dehydratase: N6H05_21265.
  L-Serine <=> 5,10-Methylenetetrahydromethanopterin. L-Serine + 5,6,7,8-Tetrahydromethanopterin <=> 5,10-Methylenetetrahydromethanopterin + Glycine + H2O (R09099, EC 2.1.2.1). Catalysed by glycine hydroxymethyltransferase: N6H05_12795.
  Chitobiose <=> N-Acetyl-D-glucosamine. Chitobiose + H2O <=> 2 N-Acetyl-D-glucosamine (R00022, EC 3.2.1.52). Catalysed by beta-N-acetylhexosaminidase: nagZ (N6H05_11995); hexosaminidase: N6H05_16390.
  Uroporphyrinogen I <=> Coproporphyrinogen I. Uroporphyrinogen I <=> Coproporphyrinogen I + 4 CO2 (R04972, EC 4.1.1.37). Catalysed by uroporphyrinogen decarboxylase: hemE.
  alpha-D-Ribose 1-phosphate <=> D-Ribose 5-phosphate (R01057, EC 5.4.2.2). Catalysed by phosphoglucomutase: N6H05_15190.
  UMP <=> UTP. UTP + H2O <=> UMP + Diphosphate (R00662, EC 3.6.1.9). Catalysed by nucleoside triphosphate diphosphatase: mazG.
  UMP <=> Uridine. UMP + H2O <=> Uridine + Orthophosphate (R00963, EC 3.1.3.5). Catalysed by 5'/3'-nucleotidase: surE.
  Riboflavin <=> FMN. FMN + H2O <=> Riboflavin + Orthophosphate (R00548, EC 3.1.3.2). Catalysed by acid phosphatase (class A): N6H05_06405.
  Menaquinone <=> Menaquinol. Menaquinone + H+ + NADH <=> Menaquinol + NAD+ (R02964, EC 1.6.5.2). Catalysed by NAD(P)H dehydrogenase (quinone): wrbA (N6H05_13260).
  4-Hydroxybenzoate <=> 4-Hydroxybenzaldehyde. 4-Hydroxybenzaldehyde + NAD+ + H2O <=> 4-Hydroxybenzoate + NADH + H+ (R01293, EC 1.2.1.28). Catalysed by benzaldehyde dehydrogenase (NAD): N6H05_25940.
  3,4-Dihydroxybenzoate <=> 4-Carboxy-2-hydroxymuconate semialdehyde. 3,4-Dihydroxybenzoate + Oxygen <=> 4-Carboxy-2-hydroxymuconate semialdehyde (R01632, EC 1.13.11.8). Catalysed by protocatechuate 4,5-dioxygenase, alpha chain: ligA (N6H05_08815).
  4-Hydroxybenzoate <=> 3,4-Dihydroxybenzoate. 4-Hydroxybenzoate + Oxygen + NADPH + H+ <=> 3,4-Dihydroxybenzoate + NADP+ + H2O (R01298, EC 1.14.13.2). Catalysed by p-hydroxybenzoate 3-monooxygenase: pobA (N6H05_21885), pobA (N6H05_25985).
  2-Polyprenyl-6-methoxyphenol <=> 2-Polyprenyl-6-methoxy-1,4-benzoquinone. 2-Polyprenyl-6-methoxyphenol + Oxygen <=> 2-Polyprenyl-6-methoxy-1,4-benzoquinone + H2O (R08773, EC 1.14.13.-). Catalysed by 2-octaprenyl-6-methoxyphenol hydroxylase: N6H05_03515.
  2-Polyprenyl-6-methoxy-1,4-benzoquinone <=> 2-Polyprenyl-3-methyl-6-methoxy-1,4-benzoquinone. 2-Polyprenyl-6-methoxy-1,4-benzoquinone + S-Adenosyl-L-methionine <=> 2-Polyprenyl-3-methyl-6-methoxy-1,4-benzoquinone + S-Adenosyl-L-homocysteine (R08774). Catalysed by demethylmenaquinone methyltransferase / 2-methoxy-6-polyprenyl-1,4-benzoquinol methylase: N6H05_24530.
  Links Ubiquinol and Ubiquinone. 2 Ubiquinol + Oxygen + 4 H+ <=> 2 Ubiquinone + 2 H2O + 4 H+ (R11325, EC 7.1.1.7). Catalysed by cytochrome bd ubiquinol oxidase subunit II: cydB (N6H05_19115), cydB (N6H05_25250).
  Links Ubiquinol and Ubiquinone. 2 Ubiquinol + Oxygen + 8 H+ <=> 2 Ubiquinone + 2 H2O + 8 H+ (R11335, EC 7.1.1.3). Catalysed by cytochrome o ubiquinol oxidase subunit II: cyoA (N6H05_12715); cytochrome o ubiquinol oxidase subunit I: cyoB (N6H05_12710).
  meso-2,6-Diaminoheptanedioate <=> UDP-N-acetylmuramoyl-L-alanyl-gamma-D-glutamyl-meso-2,6-diaminopimelate. ATP + UDP-N-acetylmuramoyl-L-alanyl-D-glutamate + meso-2,6-Diaminoheptanedioate <=> ADP + Orthophosphate + UDP-N-acetylmuramoyl-L-alanyl-gamma-D-glutamyl-meso-2,6-diaminopimelate (R02788, EC 6.3.2.13). Catalysed by UDP-N-acetylmuramoyl-L-alanyl-D-glutamate--2,6-diaminopimelate ligase: N6H05_12070.
  UDP-N-acetylmuramoyl-L-alanyl-gamma-D-glutamyl-meso-2,6-diaminopimelate <=> UDP-N-acetylmuramoyl-L-alanyl-D-glutamyl-6-carboxy-L-lysyl-D-alanyl-D-alanine. ATP + UDP-N-acetylmuramoyl-L-alanyl-gamma-D-glutamyl-meso-2,6-diaminopimelate + D-Alanyl-D-alanine <=> ADP + Orthophosphate + UDP-N-acetylmuramoyl-L-alanyl-D-glutamyl-6-carboxy-L-lysyl-D-alanyl-D-alanine (R04617, EC 6.3.2.10). Catalysed by UDP-N-acetylmuramoyl-tripeptide--D-alanyl-D-alanine ligase: N6H05_12075.
  UDP-N-acetylmuramoyl-L-alanyl-D-glutamyl-6-carboxy-L-lysyl-D-alanyl-D-alanine <=> Undecaprenyl-diphospho-N-acetylmuramoyl-L-alanyl-D-glutamyl-meso-2,6-diaminopimeloyl-D-alanyl-D-alanine. UDP-N-acetylmuramoyl-L-alanyl-D-glutamyl-6-carboxy-L-lysyl-D-alanyl-D-alanine + di-trans,poly-cis-Undecaprenyl phosphate <=> UMP + Undecaprenyl-diphospho-N-acetylmuramoyl-L-alanyl-D-glutamyl-meso-2,6-diaminopimeloyl-D-alanyl-D-alanine (R05630, EC 2.7.8.13). Catalysed by phospho-N-acetylmuramoyl-pentapeptide-transferase: mraY (N6H05_12080).
  Undecaprenyl-diphospho-N-acetylmuramoyl-L-alanyl-D-glutamyl-meso-2,6-diaminopimeloyl-D-alanyl-D-alanine <=> Undecaprenyl-diphospho-N-acetylmuramoyl-(N-acetylglucosamine)-L-alanyl-D-glutamyl-meso-2,6-diaminopimeloyl-D-alanyl-D-alanine. Undecaprenyl-diphospho-N-acetylmuramoyl-L-alanyl-D-glutamyl-meso-2,6-diaminopimeloyl-D-alanyl-D-alanine + UDP-N-acetyl-alpha-D-glucosamine <=> Undecaprenyl-diphospho-N-acetylmuramoyl-(N-acetylglucosamine)-L-alanyl-D-glutamyl-meso-2,6-diaminopimeloyl-D-alanyl-D-alanine + UDP (R05032, EC 2.4.1.227). Catalysed by UDP-N-acetylglucosamine--N-acetylmuramyl-(pentapeptide) pyrophosphoryl-undecaprenol N-acetylglucosamine transferase: murG (N6H05_12095).
  UDP-glucose <=> D-Glucose 1-phosphate. UDP-glucose + H2O <=> UMP + D-Glucose 1-phosphate (R00287, EC 3.6.1.9). Catalysed by nucleoside triphosphate diphosphatase: mazG.
  Sucrose <=> D-Glucose + D-Fructose. Sucrose + H2O <=> D-Fructose + D-Glucose (R00801, EC 3.2.1.20). Catalysed by alpha-glucosidase: N6H05_05165, N6H05_08965, N6H05_08970.
  UDP-glucose <=> alpha,alpha'-Trehalose 6-phosphate. UDP-glucose + alpha-D-Glucose 6-phosphate <=> UDP + alpha,alpha'-Trehalose 6-phosphate (R02737, EC 2.4.1.15). Catalysed by trehalose 6-phosphate synthase: otsA (N6H05_14340).
  alpha,alpha'-Trehalose 6-phosphate <=> alpha,alpha-Trehalose. alpha,alpha'-Trehalose 6-phosphate + H2O <=> alpha,alpha-Trehalose + Orthophosphate (R02778, EC 3.1.3.12). Catalysed by trehalose 6-phosphate phosphatase: otsB (N6H05_14350).
  UDP-glucose <=> Cellulose. UDP-glucose + Cellulose <=> UDP + Cellulose (R02889, EC 2.4.1.12). Catalysed by cellulose synthase (UDP-forming): bcsA (N6H05_16355).
  Cellobiose <=> D-Glucose. Cellobiose + H2O <=> 2 D-Glucose (R00306, EC 3.2.1.21). Catalysed by beta-glucosidase: N6H05_21105, N6H05_21110, bglX; beta-glucosidase: N6H05_04795, N6H05_08855, N6H05_08995.
  Cellodextrin <=> Cellobiose. Cellodextrin + (n-2) H2O <=> (n-2) D-Glucose + Cellobiose (R02887, EC 3.2.1.21). Catalysed by beta-glucosidase: N6H05_21105, N6H05_21110, bglX; beta-glucosidase: N6H05_04795, N6H05_08855, N6H05_08995.
  beta-D-Glucoside <=> D-Glucose. beta-D-Glucoside + H2O <=> D-Glucose + ROH (R03527, EC 3.2.1.21). Catalysed by beta-glucosidase: N6H05_21105, N6H05_21110, bglX; beta-glucosidase: N6H05_04795, N6H05_08855, N6H05_08995.
  D-Glucuronolactone <=> D-Glucarate. D-Glucuronolactone + NAD+ + 2 H2O <=> D-Glucarate + NADH + H+ (R02957, EC 1.2.1.3). Catalysed by aldehyde dehydrogenase (NAD+): N6H05_05255, N6H05_05415, N6H05_15820, N6H05_16845.
  O-Succinyl-L-homoserine <=> L-Homocysteine. O-Succinyl-L-homoserine + Hydrogen sulfide <=> L-Homocysteine + Succinate (R01288, EC 2.5.1.-). Catalysed by O-succinylhomoserine sulfhydrylase: N6H05_14220.
  Indole-3-acetaldehyde <=> Indole-3-acetate. Indole-3-acetaldehyde + NAD+ + H2O <=> Indole-3-acetate + NADH + H+ (R02678, EC 1.2.1.3). Catalysed by aldehyde dehydrogenase (NAD+): N6H05_05255, N6H05_05415, N6H05_15820, N6H05_16845.
  3-Hydroxyanthranilate <=> Cinnavalininate. 2 3-Hydroxyanthranilate + 4 Oxygen <=> Cinnavalininate + 2 Superoxide + 2 Hydrogen peroxide + 2 H+ (R02670, EC 1.11.1.21, 1.11.1.6). Catalysed by catalase: N6H05_00560, N6H05_02960, N6H05_27890; catalase-peroxidase: katG.
